Cardiolipin Biosynthesis CL(i-15:0/18:0/23:0/i-24:0) (SMP0320771)

Organism: Mus musculus
Category: Metabolite Pathway / Metabolic

Description
Cardiolipin (CL) is an important component of the inner mitochondrial membrane where it constitutes about 20% of the total lipid composition. It is essential for the optimal function of numerous enzymes that are involved in mitochondrial energy metabolism (Wikipedia). Cardiolipin biosynthesis occurs mainly in the mitochondria, but there also exists an alternative synthesis route for CDP-diacylglycerol that takes place in the endoplasmic reticulum. This second route may supplement this pathway. All membrane-localized enzymes are coloured dark green in the image. First, dihydroxyacetone phosphate (or glycerone phosphate) from glycolysis is used by the cytosolic enzyme glycerol-3-phosphate dehydrogenase [NAD(+)] to synthesize sn-glycerol 3-phosphate. Second, the mitochondrial outer membrane enzyme glycerol-3-phosphate acyltransferase esterifies an acyl-group to the sn-1 position of sn-glycerol 3-phosphate to form 1-acyl-sn-glycerol 3-phosphate (lysophosphatidic acid or LPA). Third, the enzyme 1-acyl-sn-glycerol-3-phosphate acyltransferase converts LPA into phosphatidic acid (PA or 1,2-diacyl-sn-glycerol 3-phosphate) by esterifying an acyl-group to the sn-2 position of the glycerol backbone. PA is then transferred to the inner mitochondrial membrane to continue cardiolipin synthesis. Fourth, magnesium-dependent phosphatidate cytidylyltransferase catalyzes the conversion of PA into CDP-diacylglycerol. Fifth, CDP-diacylglycerol--glycerol-3-phosphate 3-phosphatidyltransferase synthesizes phosphatidylglycerophosphate (PGP). Sixth, phosphatidylglycerophosphatase and protein-tyrosine phosphatase dephosphorylates PGP to form phosphatidylglycerol (PG). Last, cardiolipin synthase catalyzes the synthesis of cardiolipin by transferring a phosphatidyl group from a second CDP-diacylglycerol to PG. It requires a divalent metal cation cofactor.

References
PMID 3027100, PMID 3755721, PMID 3015943, PMID 1721057, PMID 16682971, PMID 16141072